One subsystem of 1203593.0 (lanl/friendlyNets), a genome-scale metabolic model of Veillonella sp. HPA0037: 15 reactions and 14 genes.
The model file names no subsystems; reactions are grouped by the subsystem or pathway that their identifiers have in BiGG, VMH, KEGG or MetaCyc, so a group may be only a fragment of its pathway.

reaction | equation | compartment | EC | gene rule | PMID
Carbon-dioxide:ammonia ligase (ADP-forming,carbamate-phosphorylating) | H2O + 2 ATP + CO2 + NH3 => Carbamoylphosphate + 2 ADP + Phosphate + 3 H+ | cytosol | 6.3.4.16, 6.3.4.16- | EPD78972.1 | -
L-Alanine:2-oxoglutarate aminotransferase | 2-Oxoglutarate + L-Alanine <=> Pyruvate + L-Glutamate | cytosol | 2.6.1.2 | EPD79564.1 | -
L-glutamine:D-fructose-6-phosphate isomerase (deaminating) | L-Glutamine + D-fructose-6-phosphate <=> L-Glutamate + D-Glucosamine phosphate | cytosol | 2.6.1.16 | EPD79352.1 | -
L-Glutamate:NAD+ oxidoreductase (deaminating) | H2O + NAD + L-Glutamate <=> NADH + NH3 + 2-Oxoglutarate + H+ | cytosol | 1.4.1.2, 1.4.1.3, 1.4.1.4 | EPD77543.1 | -
L-Glutamate:NADP+ oxidoreductase (deaminating) | H2O + NADP + L-Glutamate <=> NADPH + NH3 + 2-Oxoglutarate + H+ | cytosol | 1.4.1.3, 1.4.1.4 | EPD78921.1 | -
L-Aspartate:2-oxoglutarate aminotransferase | 2-Oxoglutarate + L-Aspartate <=> L-Glutamate + Oxaloacetate | cytosol | 2.6.1.1 | EPD80372.1 or EPD80002.1 or EPD80372.1 | -
L-Glutamate:ammonia ligase (ADP-forming) | ATP + NH3 + L-Glutamate => ADP + Phosphate + L-Glutamine + H+ | cytosol | 6.3.1.2 | EPD80154.1 | -
L-Glutamine amidohydrolase | H2O + L-Glutamine => NH3 + L-Glutamate | cytosol | 3.5.1.2, 3.5.1.38, 6.3.5.4 | EPD77254.1 or EPD77253.1 | -
L-Glutamate:NADP+ oxidoreductase (transaminating) | NADP + 2 L-Glutamate <=> NADPH + 2-Oxoglutarate + L-Glutamine + H+ | cytosol | 1.4.1.13 | EPD78921.1 | -
L-glutamine:D-fructose-6-phosphate isomerase (deaminating) | 6-O-phosphonato-beta-D-fructofuranose + L-Glutamine => L-Glutamate + D-Glucosamine phosphate | cytosol | 2.6.1.16 | - | -
2-(Nomega-L-arginino)succinate arginine-lyase (fumarate-forming) | L-Argininosuccinate <=> L-Arginine + Fumarate | cytosol | 4.3.2.1 | EPD77690.1 | -
L-Aspartate ammonia-lyase | L-Aspartate <=> NH3 + Fumarate | cytosol | 3.5.1.38, 4.3.1.1 | EPD77589.1 | -
L-Citrulline:L-aspartate ligase (AMP-forming) | Citrulline + ATP + L-Aspartate => PPi + AMP + 2 H+ + L-Argininosuccinate | cytosol | 6.3.4.5 | EPD77689.1 | -
L-Asparagine amidohydrolase | L-Asparagine + H2O => NH3 + L-Aspartate | cytosol | 3.5.1.1, 3.5.1.38 | EPD79376.1 | -
L-Aspartate:ammonia ligase (AMP-forming) | ATP + NH3 + L-Aspartate => PPi + AMP + 2 H+ + L-Asparagine | cytosol | 6.3.1.1, 6.3.5.4 | - | -

Genes: EPD79564.1, EPD77690.1, EPD79352.1, EPD77543.1, EPD80154.1, EPD78972.1, EPD77254.1, EPD77253.1, EPD78921.1, EPD80372.1, EPD80002.1, EPD77689.1, EPD79376.1, EPD77589.1

Subsystem: Alanine, aspartate and glutamate metabolism